Pathway: Base excision repair - Microbacterium sp. XT11
KEGG pathway mix03410
Organism: Microbacterium sp. XT11 (Prokaryotes > Bacteria > Actinomycetota > Microbacterium)
Genes are placed on KEGG's reference pathway by orthology. The organism may not use every step.
Only part of this genome's gene assignments is listed here.
Class: Genetic Information Processing > Replication and repair

Genes
* AB663_003211: hypothetical protein [K01142; EC 3.1.11.2]
* AB663_001266: hypothetical protein [K01246; EC 3.2.2.20]
* AB663_002508: DNA polymerase I [K02335; EC 2.7.7.7]
* AB663_002084: uracil-DNA glycosylase [K03648; EC 3.2.2.27]
* AB663_000692: hypothetical protein [K03652; EC 3.2.2.21]
* AB663_000238: hypothetical protein [K05522; EC 3.2.2.-, 4.2.99.18]
* AB663_002452: DNA glycosylase [K05522; EC 3.2.2.-, 4.2.99.18]
* AB663_001795: DNA lyase [K10563; EC 3.2.2.23, 4.2.99.18]
* AB663_001671: hypothetical protein [K13529; EC 3.2.2.21]
* AB663_002944: hypothetical protein [K21929; EC 3.2.2.27]
